AGORA2 Enterococcus faecium E1644: Cholesterol metabolism
Organism: Enterococcus faecium E1644
4 reactions and 4 genes.

1. Dimethylallyltranstransferase (DMATT), EC 2.5.1.1
   Dimethylallyl diphosphate + Isopentenyl diphosphate => Geranyl diphosphate + Diphosphate  (cytosol)
   Genes: unknown gene and OM3_RS09925 and unknown genes

2. Geranyltranstransferase (GRTT), EC 2.5.1.10
   Geranyl diphosphate + Isopentenyl diphosphate => Farnesyl diphosphate + Diphosphate  (cytosol)
   Genes: unknown genes and OM3_RS09925 and unknown gene

3. Farnesyltranstransferase (FRTT), EC 2.5.1.29
   Farnesyl diphosphate + Isopentenyl diphosphate => 2-trans,6-trans,10-trans-geranylgeranyl diphosphate(3-) + Diphosphate  (cytosol)
   Genes: OM3_RS19165 or OM3_RS19170

4. Farnesyltranstransferase (Trans, Trans, Cis-Geranylgeranyl Diphosphate-Generating) (FT), EC 2.5.1.-
   Farnesyl diphosphate + Isopentenyl diphosphate => Diphosphate + trans,trans,cis-Geranylgeranyl diphosphate  (cytosol)
   Genes: OM3_RS14255